Aminosugar metabolism in Bacillus cereus HuA3 9
Subsystem of AGORA2 Bacillus cereus HuA3 9, a genome-scale metabolic model of Bacillus cereus HuA3 9, version 2.01. It holds 14 reactions and 26 genes.

reaction | equation | compartment | EC | gene rule | PMID
Phosphoacetylglucosamine Mutase | N-acetyl-D-glucosamine 6-phosphate(2-) <-> N-Acetyl-D-glucosamine 1-phosphate | cytosol | 5.4.2.3 | WP_002014935.1 or IGA_RS20210 | -
UDP-N-Acetylglucosamine Diphosphorylase | N-Acetyl-D-glucosamine 1-phosphate + proton + UTP -> Diphosphate + UDP-N-acetyl-alpha-D-glucosamine(2-) | cytosol | 2.7.7.23 | 1053205.3.6215_5_4.peg | -
UDP-N-acetylglucosamine 2-epimerase | UDP-N-acetyl-alpha-D-glucosamine(2-) <-> UDP-N-acetyl-D-mannosamine | cytosol | 5.1.3.14 | WP_002068382.1 or IGA_RS24990 | -
beta-1,4-N-acetylmannosaminyltransferase | UDP-N-acetyl-D-mannosamine + Undecaprenyl diphospho N-acetyl-glucosamine <-> N-Acetyl-beta-D-mannosaminyl-1,4-N-acetyl-D- glucosaminyldiphosphoundecaprenol + proton + UDP | cytosol | 2.4.1.187 | IGA_RS23915 | -
UDP-N-acetyl-D-glucosamine 2-epimerase (Hydrolysis) | Water + UDP-N-acetyl-alpha-D-glucosamine(2-) <-> N-acetyl-D-mannosamine + proton + UDP | cytosol | 3.2.1.183, 5.1.3.14, 5.1.3.7 | IGA_RS24990 or WP_002068382.1 | -
N-acetylneuraminate synthase | N-acetyl-D-mannosamine + Water + Phosphoenolpyruvate -> N-acetylneuraminate + hydrogenphosphate | cytosol | 2.5.1.56, 4.1.3.19 | IGA_RS29895 | -
N-Acetyl-D-Mannosamine Kinase | N-acetyl-D-mannosamine + ATP -> N-acetyl-D-mannosamine 6-phosphate(2-) + ADP + proton | cytosol | 2.7.1.60 | IGA_RS28865 | -
UDP-N-Acetylglucosamine 4-Epimerase | UDP-N-acetyl-alpha-D-glucosamine(2-) <-> UDP-N-acetyl-D-galactosamine(2-) | cytosol | 5.1.3.7 | WP_002188273.1 or IGA_RS23755 or WP_016097035.1 or IGA_RS23730 or IGA_RS24680 or IGA_RS05490 or IGA_RS29920 | -
UDP-N-acetylglucosamine 1-carboxyvinyltransferase (EC 2.5.1.7) | Phosphoenolpyruvate + UDP-N-acetyl-alpha-D-glucosamine(2-) <-> hydrogenphosphate + UDP-N-acetyl-3-O-(1-carboxyvinyl)-D-glucosamine | cytosol | 2.5.1.7 | WP_002034893.1 or IGA_RS24560 or WP_002068497.1 or IGA_RS24315 | -
N-Acetylglucosamine-6-Phosphate Deacetylase | N-acetyl-D-glucosamine 6-phosphate(2-) + Water -> Acetate + D-Glucosamine 6-phosphate | cytosol | 3.5.1.25 | WP_002165119.1 or IGA_RS20370 | -
Glucosamine-6-Phosphate Deaminase | D-Glucosamine 6-phosphate + Water -> D-Fructose 6-phosphate + Ammonium | cytosol | 3.5.99.6 | IGA_RS20375 or WP_002066973.1 | -
Glutamine-Fructose-6-Phosphate Transaminase | D-Fructose 6-phosphate + L-glutamine -> D-Glucosamine 6-phosphate + L-glutamate | cytosol | 2.6.1.16 | 1053205.3.5936.peg | -
CDPglucose 4,6-hydro-lyase | CDPglucose -> CDP-4-dehydro-6-deoxy-D-glucose + Water | cytosol | 4.2.1.45 | WP_002137750.1 or IGA_RS22680 | -
UDPglucosamine 4-epimerase | UDP-glucosamine <-> UDP-galactosamine | cytosol | - | IGA_RS24680 or IGA_RS29920 or IGA_RS05490 or IGA_RS23755 or WP_016097035.1 or WP_002188273.1 or IGA_RS23730 | -